Results_151006_Aerobic_0.25_iMM904_NADcorrected_1127_FTHFLm_g_m_n_c (tlawrence3/Tasmanian-Devil): Thiamine metabolism
Organism: Saccharomyces cerevisiae S288C
5 reactions.
The model file names no subsystems; reactions are grouped by the subsystem or pathway that their identifiers have in BiGG, VMH, KEGG or MetaCyc, so a group may be only a fragment of its pathway.

- 5 amino 1 5 phospho D ribosyl imidazole => 4 Amino 5 hydroxymethyl 2 methylpyrimidine + Glycolaldehyde in the cytosol. 4 amino 5 hydroxymethyl 2 methylpyrimidine synthetase, no gene assigned.
- Thiamin_monophosphate => Thiamin in the cytosol. Thiamin phosphatase (EC 3.1.3.2), no gene assigned.
- Thiamin => 4 Amino 5 hydroxymethyl 2 methylpyrimidine + 4 Methyl 5 2 hydroxyethyl thiazole in the cytosol. Thiaminase (EC 3.5.99.2), no gene assigned.
- O Acetyl L homoserine + L_Cysteine + Glycine + D Xylulose 5 phosphate => 4_Aminobutanoate + 4 Methyl 5 2 phosphoethyl thiazole + Acetate + CO2 + Pyruvate in the cytosol. Thiazole phosphate synthesis  xylulose 5 phosphate   yeast specific, no gene assigned.
- O Acetyl L homoserine + L_Cysteine + Glycine + alpha D Ribose 5 phosphate => 4_Aminobutanoate + 4 Methyl 5 2 phosphoethyl thiazole + Acetate + CO2 + Pyruvate in the cytosol. Thiazole phosphate synthesis  ribose 5 phosphate   yeast specifc, no gene assigned.